Murein Recycling in Escherichia coli (genome 562.46200)
Subsystem of BiGGr 562_46200, a genome-scale metabolic model of Escherichia coli (genome 562.46200). It holds 5 reactions and 5 genes.
The model file names no subsystems; reactions are grouped by the subsystem or pathway that their identifiers have in BiGG, VMH, KEGG or MetaCyc, so a group may be only a fragment of its pathway.

reaction | equation | compartment | EC | gene rule | PMID
ACGAMK: N-acetylglucosamine kinase | N-acetyl-D-glucosamine + ATP(4-) => N-acetyl-D-glucosamine 6-phosphate(2-) + ADP(3-) + hydron | cytosol | 2.7.1.59 | AFEMPKIA_02597 | -
ALAGLUE: L-alanyl-gamma-glutamate epimerase | L-alanyl-D-glutamate(1-) <=> L-alanyl-L-glutamate(1-) | cytosol | 5.1.1.20 | AFEMPKIA_02406 | -
LALGP: L-alanyl-gamma-L-glutamate peptidase | L-alanyl-L-glutamate(1-) + H2O => L-alanine + L-glutamate(1-) | cytosol | 3.4.13.18 | AFEMPKIA_03446 | -
ANHMK: 1,6-anhydrous-N-Acetylmuramate kinase | 1,6-anhydro-N-acetyl-beta-muramate + ATP(4-) + H2O => N-acetyl-beta-muramate 6-phosphate + ADP(3-) + hydron | cytosol | - | AFEMPKIA_02137 | -
ALAALAD: D-alanine-D-alanine dipeptidase | D-alanyl-D-alanine zwitterion + H2O => 2 D-alanine | cytosol | 3.4.13.22 | AFEMPKIA_02263 | -